Pathway: Nitrogen metabolism - Streptococcus suis T15
KEGG pathway ssui00910
Organism: Streptococcus suis T15 (Prokaryotes > Bacteria > Bacilli > Streptococcus)
Genes are placed on KEGG's reference pathway by orthology. The organism may not use every step.
Class: Metabolism > Energy metabolism

The biological process of the nitrogen cycle is a complex interplay among different microorganisms catalyzing different reactions, where nitrogen is found in various oxidation states ranging from +5 in nitrate to -3 in ammonia. The core nitrogen cycle involves four reduction pathways and two oxidation pathways. Nitrogen fixation is the process of reducing atmospheric molecular nitrogen to ammonia, a biologically useful reduced form incorporated into amino acids and other vital compounds. The ability of fixing atmospheric nitrogen by the nitrogenase enzyme complex is present in restricted prokaryotes (diazotrophs). The other reduction pathways are assimilatory nitrate reduction and dissimilatory nitrate reduction both for conversion to ammonia, and denitrification. Denitrification is a respiration in which nitrate or nitrite is reduced as a terminal electron acceptor under low oxygen or anoxic conditions, producing gaseous nitrogen compounds (N2, NO and N2O) to the atmosphere. The two oxidation pathways are nitrification and anaerobic ammonium oxidation (anammox). Nitrification is the oxidation of ammonia (NH3) with oxygen into nitrite followed by the oxidation of nitrite into nitrate. The first step is performed by ammonia-oxidizing microorganisms (e.g., Nitrosomonas and Nitrosococcus) and the second step by nitrite-oxidizing microorganisms (e.g., Nitrobacter). Anammox is a biochemical process of oxidizing ammonium (NH4+) into dinitrogen gas (N2) using nitrite as an electron acceptor. It occurs in the anammoxosome, a membrane bound compartment inside the cytoplasm, of anammox bacteria (e.g., Planctomycetes).

## Reactions
* Carbamoyl phosphate => Carbamate. ATP + Carbamate <=> ADP + Carbamoyl phosphate (R01395, EC 2.7.2.2). Catalysed by carbamate kinase: arcC (T15_1357).
* Ammonia => L-Glutamine. ATP + L-Glutamate + Ammonia <=> ADP + Orthophosphate + L-Glutamine (R00253, EC 6.3.1.2). Catalysed by glutamine synthetase: glnA (T15_0148).
* L-Glutamate <=> Ammonia. L-Glutamate + NADP+ + H2O <=> 2-Oxoglutarate + Ammonia + NADPH + H+ (R00248, EC 1.4.1.4). Catalysed by glutamate dehydrogenase (NADP+): gdhA (T15_0240).
* CO2 => HCO3-. HCO3- + H+ <=> CO2 + H2O (R10092, EC 4.2.1.1). Catalysed by carbonic anhydrase: T15_2099.

## Compounds on the reference map, across all species
Oxygen; CO2; Ammonia; L-Glutamate; Formate; L-Glutamine; Nitrite; Carbamoyl phosphate; Hydroxylamine; Nitrate; HCO3-; Formamide; Nitric oxide; Nitrogen; Nitrile; Nitrous oxide; Cyanate; Carbamate; Hydrazine; Nitroalkane

## Related pathways
* Arginine biosynthesis; Alanine, aspartate and glutamate metabolism; Cyanoamino acid metabolism; Glyoxylate and dicarboxylate metabolism; Methane metabolism; Other carbon fixation pathways
